Glycerolipid metabolism in an organism or community that the file does not name
Subsystem of model_spneumoniaeR6 (BioSystemsUM/biomeneco), a genome-scale metabolic model of an organism or community that the file does not name. It holds 7 reactions and 6 genes.

- Glycerol + ATP -> ADP + sn-Glycerol 3-phosphate in the inlasmic. ATP+Glycerol=>ADP+sn-Glycerol3-phosphate (EC 2.7.1.30), encoded by glpF or glpK.
- Acyl-[acyl-carrier protein] + sn-Glycerol 3-phosphate -> Acyl-carrier protein + 1-Acyl-sn-glycerol 3-phosphate in the inlasmic. Acyl-[acyl-carrierprotein]+sn-Glycerol3-phosphate=>1-Acyl-sn-glycerol3-phosphate+Acyl-carrierprotein (EC 2.3.1.15), no gene assigned.
- Acyl-[acyl-carrier protein] + 1-Acyl-sn-glycerol 3-phosphate -> Acyl-carrier protein + Phosphatidate in the inlasmic. Acyl-[acyl-carrierprotein]+1-Acyl-sn-glycerol3-phosphate=>Acyl-carrierprotein+Phosphatidate (EC 2.3.1.51), no gene assigned.
- H2O + Phosphatidate -> 1,2-Diacyl-sn-glycerol + Orthophosphate in the inlasmic. Phosphatidate+H2O=>1,2-Diacyl-sn-glycerol+Orthophosphate (EC 3.1.3.4, 3.1.3.81), encoded by spr1732 or spr0434.
- 1,2-Diacyl-sn-glycerol + ATP -> Phosphatidate + ADP in the inlasmic. ATP+1,2-Diacyl-sn-glycerol=>ADP+Phosphatidate (EC 2.7.1.107), encoded by dgkA.
- 1,2-Diacyl-sn-glycerol + UDP-glucose -> 3-D-Glucosyl-1,2-diacylglycerol + UDP in the inlasmic. UDP-glucose+1,2-Diacyl-sn-glycerol=>UDP+3-D-Glucosyl-1,2-diacylglycerol (EC 2.4.1.157), encoded by spr0982.
- UDP-glucose + 3-D-Glucosyl-1,2-diacylglycerol -> Diglucosyl-diacylglycerol + UDP in the inlasmic. 3-D-Glucosyl-1,2-diacylglycerol+UDP-glucose=>Diglucosyl-diacylglycerol+UDP, no gene assigned.